Purine metabolism (De novo) in an organism or community that the file does not name
Subsystem of SRR9220546.asm1 (Gibbons-Lab/2021_microbiome_course_data), a genome-scale metabolic model of an organism or community that the file does not name. It holds 3 reactions and 4 genes.
The model file names no subsystems; reactions are grouped by the subsystem or pathway that their identifiers have in BiGG, VMH, KEGG or MetaCyc, so a group may be only a fragment of its pathway.

- ATP + Glycine + 5-Phospho-beta-D-ribosylamine ⇌ ADP + N1-(5-Phospho-D-ribosyl)glycinamide + H+ + Phosphate in the cytosol. Phosphoribosylamine---glycine ligase (EC 6.3.4.13), encoded by k141_84_62.
- ATP + 2-(Formamido)-N1-(5-phospho-D-ribosyl)acetamidine → ADP + 5-amino-1-(5-phospho-D-ribosyl)imidazole + Phosphate + H+ in the cytosol. Phosphoribosylformylglycinamidine cyclo-ligase (EC 6.3.3.1), encoded by k141_84_65.
- 5-amino-1-(5-phospho-D-ribosyl)imidazole + ATP + CO2 + H2O → 5-amino-1-(5-phospho-D-ribosyl)imidazole-4-carboxylate + ADP + 2 H+ + Phosphate in the cytosol. Phosphoribosylaminoimidazole carboxylase  ATP dependent, encoded by k141_84_73 and k141_84_74.